One subsystem of EMBL GEMs Meiothermus silvanus DSM 9946, a genome-scale metabolic model of Meiothermus silvanus DSM 9946: 3 reactions and 3 genes.
The model file names no subsystems; reactions are grouped by the subsystem or pathway that their identifiers have in BiGG, VMH, KEGG or MetaCyc, so a group may be only a fragment of its pathway.

1. ACP1 FMN, EC 3.1.3.2
   FMN + H2O => Phosphate + Riboflavin  (cytosol)
   Genes: WP_013157560.1

2. GTP cyclohydrolase II
   GTP + 3 H2O => Formate + 2 H+ + Diphosphate + 2 5 Diamino 6 hydroxy 4 5 phosphoribosylamino pyrimidine  (cytosol)
   Genes: WP_013159751.1

3. Diaminohydroxyphosphoribosylaminopyrimidine deaminase
   H+ + H2O + 2 5 Diamino 6 hydroxy 4 5 phosphoribosylamino pyrimidine => 5-Amino-6-(5'-phosphoribosylamino)uracil + Ammonium  (cytosol)
   Genes: WP_049777940.1

Genes: WP_013157560.1, WP_049777940.1, WP_013159751.1

Subsystem: Riboflavin metabolism